O-glycan degradation in Staphylococcus hominis subsp hominis ZBW5
Subsystem of AGORA2 Staphylococcus hominis subsp hominis ZBW5, a genome-scale metabolic model of Staphylococcus hominis subsp hominis ZBW5, version 2.01. It holds 4 reactions and 1 gene.

1. GD1b synthase (GD1BS)
   CMP-N-acetyl-beta-neuraminate(2-) + ganglioside GM1 <-> CMP + GD1b + H+  (cytosol)
   Genes: A11W_RS0110730

2. GD2 synthase (GD2S)
   N-Acetyl-D-galactosaminyl-1,4-beta-N-acetylneuraminyl-2,3-alpha-D- galactosyl-1,4-beta-D-glucosylceramide + CMP-N-acetyl-beta-neuraminate(2-) <-> CMP + GD2 + H+  (cytosol)
   Genes: A11W_RS0110730

3. GQ1 synthase (GQ1S)
   CMP-N-acetyl-beta-neuraminate(2-) + GT1a <-> CMP + GQ1 + H+  (cytosol)
   Genes: A11W_RS0110730

4. GT1b synthase (GT1BS)
   CMP-N-acetyl-beta-neuraminate(2-) + N-acetylneuraminosyl-D-galactosyl-N-acetyl-D-galactosaminyl-(N-acetylneuraminosyl)-D-galactosyl-D-glucosylceramide dianion <-> CMP + GT1b + H+  (cytosol)
   Genes: A11W_RS0110730